A KEGG organism pathway
Organism: Klebsiella sp. X13 (Prokaryotes > Bacteria > Enterobacteria > Klebsiella)
Derived from the reference map by orthology, which does not show that the pathway is active here.

Reaction sequence 1
(1) Pyruvate => (S)-2-Acetolactate. (S)-2-Acetolactate + CO2 <=> 2 Pyruvate (R00226, EC 2.2.1.6). Catalysed by acetolactate synthase I/II/III large subunit: DSD31_00150, DSD31_04165, alsS (DSD31_11020), DSD31_21480, DSD31_25025; acetolactate synthase I/III small subunit: DSD31_00155, DSD31_21475; acetolactate synthase II small subunit: DSD31_25020.
(2) (S)-2-Acetolactate <=> 3-Hydroxy-3-methyl-2-oxobutanoic acid (R05071, EC 1.1.1.86). Catalysed by ketol-acid reductoisomerase: DSD31_24995.
(3) 3-Hydroxy-3-methyl-2-oxobutanoic acid <=> (R)-2,3-Dihydroxy-3-methylbutanoate. (R)-2,3-Dihydroxy-3-methylbutanoate + NADP+ <=> 3-Hydroxy-3-methyl-2-oxobutanoic acid + NADPH + H+ (R04440, EC 1.1.1.86). Catalysed by ketol-acid reductoisomerase: DSD31_24995.
- Alternative to steps 2-3: (S)-2-Acetolactate => (R)-2,3-Dihydroxy-3-methylbutanoate. (R)-2,3-Dihydroxy-3-methylbutanoate + NADP+ <=> (S)-2-Acetolactate + NADPH + H+ (R04439, EC 1.1.1.86). Catalysed by ketol-acid reductoisomerase: DSD31_24995.
(4) (R)-2,3-Dihydroxy-3-methylbutanoate => 3-Methyl-2-oxobutanoic acid. (R)-2,3-Dihydroxy-3-methylbutanoate <=> 3-Methyl-2-oxobutanoic acid + H2O (R04441, EC 4.2.1.9). Catalysed by dihydroxy-acid dehydratase: DSD31_25010.
(5) 3-Methyl-2-oxobutanoic acid => L-Valine. L-Valine + 2-Oxoglutarate <=> 3-Methyl-2-oxobutanoic acid + L-Glutamate (R01214, EC 2.6.1.42). Catalysed by branched-chain amino acid aminotransferase: ilvE (DSD31_25015).
(6) New starting compound: 2-Oxobutanoate => (S)-2-Aceto-2-hydroxybutanoate. Pyruvate + 2-Oxobutanoate <=> (S)-2-Aceto-2-hydroxybutanoate + CO2 (R08648, EC 2.2.1.6). Catalysed by acetolactate synthase I/II/III large subunit: DSD31_00150, DSD31_04165, alsS, DSD31_21480, DSD31_25025; acetolactate synthase I/III small subunit: DSD31_00155, DSD31_21475; acetolactate synthase II small subunit: DSD31_25020.
(7) (S)-2-Aceto-2-hydroxybutanoate <=> (R)-3-Hydroxy-3-methyl-2-oxopentanoate (R05069, EC 1.1.1.86). Catalysed by ketol-acid reductoisomerase: DSD31_24995.
(8) (R)-3-Hydroxy-3-methyl-2-oxopentanoate <=> (R)-2,3-Dihydroxy-3-methylpentanoate. (R)-2,3-Dihydroxy-3-methylpentanoate + NADP+ <=> (R)-3-Hydroxy-3-methyl-2-oxopentanoate + NADPH + H+ (R05068, EC 1.1.1.86). Catalysed by ketol-acid reductoisomerase: DSD31_24995.
(9) (R)-2,3-Dihydroxy-3-methylpentanoate => (S)-3-Methyl-2-oxopentanoic acid. (R)-2,3-Dihydroxy-3-methylpentanoate <=> (S)-3-Methyl-2-oxopentanoic acid + H2O (R05070, EC 4.2.1.9). Catalysed by dihydroxy-acid dehydratase: DSD31_25010.
(10) (S)-3-Methyl-2-oxopentanoic acid => L-Isoleucine. L-Isoleucine + 2-Oxoglutarate <=> (S)-3-Methyl-2-oxopentanoic acid + L-Glutamate (R02199, EC 2.6.1.42). Catalysed by branched-chain amino acid aminotransferase: ilvE.

Reaction sequence 2
(1) 3-Methyl-2-oxobutanoic acid + Acetyl-CoA => alpha-Isopropylmalate. alpha-Isopropylmalate + CoA <=> Acetyl-CoA + 3-Methyl-2-oxobutanoic acid + H2O (R01213, EC 2.3.3.13). Catalysed by 2-isopropylmalate synthase: leuA (DSD31_05640), DSD31_21495.
(2) alpha-Isopropylmalate <=> (2R,3S)-3-Isopropylmalate. alpha-Isopropylmalate <=> 2-Isopropylmaleate + H2O (R03968, EC 4.2.1.33). Catalysed by 3-isopropylmalate/(R)-2-methylmalate dehydratase large subunit: leuC (DSD31_21505); 3-isopropylmalate/(R)-2-methylmalate dehydratase small subunit: leuD (DSD31_21510). Then: (2R,3S)-3-Isopropylmalate <=> 2-Isopropylmaleate + H2O (R04001, EC 4.2.1.33). Catalysed by 3-isopropylmalate/(R)-2-methylmalate dehydratase large subunit: leuC; 3-isopropylmalate/(R)-2-methylmalate dehydratase small subunit: leuD.
(3) (2R,3S)-3-Isopropylmalate => 4-Methyl-2-oxopentanoate. (2R,3S)-3-Isopropylmalate + NAD+ <=> (2S)-2-Isopropyl-3-oxosuccinate + NADH + H+ (R04426, EC 1.1.1.85). Catalysed by 3-isopropylmalate dehydrogenase: leuB (DSD31_21500). Then: 4-Methyl-2-oxopentanoate + CO2 <=> (2S)-2-Isopropyl-3-oxosuccinate (R01652). Non-enzymatic.

Reaction sequence 3 (genes listed for only part of it)
(1) Pyruvate => (R)-2-Methylmalate. Reaction R07399. No gene is listed for this step.
(2) (R)-2-Methylmalate => 2-Methylmaleate. (R)-2-Methylmalate <=> 2-Methylmaleate + H2O (R03896, EC 4.2.1.35). Catalysed by 3-isopropylmalate/(R)-2-methylmalate dehydratase large subunit: leuC; 3-isopropylmalate/(R)-2-methylmalate dehydratase small subunit: leuD.
(3) 2-Methylmaleate => D-erythro-3-Methylmalate. 2-Methylmaleate + H2O <=> D-erythro-3-Methylmalate (R03898, EC 4.2.1.35). Catalysed by 3-isopropylmalate/(R)-2-methylmalate dehydratase large subunit: leuC; 3-isopropylmalate/(R)-2-methylmalate dehydratase small subunit: leuD.
(4) D-erythro-3-Methylmalate => 2-Oxobutanoate. 2-Oxobutanoate + CO2 + NADH + H+ <=> D-erythro-3-Methylmalate + NAD+ (R00994, EC 1.1.1.85). Catalysed by 3-isopropylmalate dehydrogenase: leuB.

Further reactions
- L-Threonine => 2-Oxobutanoate. L-Threonine <=> 2-Oxobutanoate + Ammonia (R00996, EC 4.3.1.19). Catalysed by threonine dehydratase: DSD31_09905, DSD31_14415, ilvA (DSD31_25005).
- 3-Methyl-2-oxobutanoic acid <=> L-Valine. L-Valine + Pyruvate <=> 3-Methyl-2-oxobutanoic acid + L-Alanine (R01215, EC 2.6.1.66). Catalysed by valine--pyruvate aminotransferase: DSD31_00960; alanine-synthesizing transaminase: DSD31_07485.
- L-Leucine <=> 4-Methyl-2-oxopentanoate. L-Leucine + 2-Oxoglutarate <=> 4-Methyl-2-oxopentanoate + L-Glutamate (R01090, EC 2.6.1.42). Catalysed by branched-chain amino acid aminotransferase: ilvE.

The pathway described above: Valine, leucine and isoleucine biosynthesis - Klebsiella sp. X13
KEGG pathway rao00290
Class: Metabolism > Amino acid metabolism

Modules complete in this genome
- Valine/isoleucine biosynthesis, pyruvate => valine / 2-oxobutanoate => isoleucine (M00019)
- Isoleucine biosynthesis, threonine => 2-oxobutanoate => isoleucine (M00570)
- Leucine biosynthesis, 2-oxoisovalerate => 2-oxoisocaproate (M00432)
